One subsystem of AGORA2 Streptococcus pneumoniae GA19690, a genome-scale metabolic model of Streptococcus pneumoniae GA19690, version 2.01: 9 reactions and 12 genes.

1. tRNA uracil 4-sulfurtransferase
   Adenylyl-[ThiS protein] + S-sulfanylcysteine-[IscS protein] + NADPH ⇌ AMP + HS-[IscS protein] + NADP+ + Thiocarboxy-[ThiS protein]  (cytosol)
   Genes: 760800.3.931_15.peg

2. thiazole phosphate synthesis
   ATP + L-cysteine + 1-deoxy-D-xylulose 5-phosphate + L-tyrosine → 4-Hydroxy-benzyl alcohol + 4-Methyl-5-(2-phosphoethyl)-thiazole + L-alanine + AMP + CO2 + H2O + H+ + Diphosphate  (cytosol)
   Genes: unknown genes and SPAR59_RS08695 and unknown genes

3. thiamine-phosphate diphosphorylase, EC 2.5.1.3
   2-Methyl-4-amino-5-hydroxymethylpyrimidine diphosphate + 4-Methyl-5-(2-phosphoethyl)-thiazole + H+ → Diphosphate + Thiamin monophosphate  (cytosol)
   Genes: SPAR59_RS06120 or SPAR59_RS06155

4. Thiamine-phosphate diphosphorylase
   2-Methyl-4-amino-5-hydroxymethylpyrimidine diphosphate + 4-Methyl-5-[2-(phosphonooxy)ethyl]-1,3-thiazole-2-carboxylate + 2 H+ ⇌ CO2 + Diphosphate + Thiamin monophosphate  (cytosol)
   Genes: 760800.3.634_5.peg or 760800.3.641_5.peg

5. Thiamin Pyrophosphokinase (Ec 2.7.6.2)
   ATP + Thiamin → AMP + H+ + Thiamine diphosphate  (cytosol)
   Genes: SPAR59_RS12660

6. thiaminase, EC 3.5.99.2
   H2O + Thiamin → 4-Amino-5-hydroxymethyl-2-methylpyrimidine + 4-Methyl-5-(2-hydroxyethyl)-thiazole + H+  (cytosol)
   Genes: SPAR59_RS06140

7. hydroxymethylpyrimidine kinase (ATP), EC 2.7.1.49
   4-Amino-5-hydroxymethyl-2-methylpyrimidine + ATP → 4-Amino-2-methyl-5-phosphomethylpyrimidine + ADP + H+  (cytosol)
   Genes: SPAR59_RS06160

8. phosphomethylpyrimidine kinase, EC 2.7.4.7
   4-Amino-2-methyl-5-phosphomethylpyrimidine + ATP → 2-Methyl-4-amino-5-hydroxymethylpyrimidine diphosphate + ADP  (cytosol)
   Genes: 760800.3.642_18.peg

9. hydroxyethylthiazole kinase, EC 2.7.1.50
   4-Methyl-5-(2-hydroxyethyl)-thiazole + ATP → 4-Methyl-5-(2-phosphoethyl)-thiazole + ADP + H+  (cytosol)
   Genes: SPAR59_RS06115 or SPAR59_RS06150

Genes: SPAR59_RS06115, SPAR59_RS06150, SPAR59_RS06160, 760800.3.642_18.peg, 760800.3.931_15.peg, SPAR59_RS08695, SPAR59_RS12660, SPAR59_RS06140, SPAR59_RS06120, SPAR59_RS06155, 760800.3.634_5.peg, 760800.3.641_5.peg

Subsystem: Thiamine metabolism